# Phospholipid Biosynthesis CL(14:0/16:1(9Z)/19:0cycw7/14:0) (SMP0585417)

Organism: Bacteroides sp. D22
Category: Metabolite Pathway / Metabolic
Propagated by homology from SMP0001059

## Reactions among these elements
1. PG(19:0cycw7/14:0) + PG(14:0/16:1(9Z)) => Glycerol + CL(14:0/16:1(9Z)/19:0cycw7/14:0); catalysed by cardiolipin synthase
2. LysoPA(14:0/0:0) + Palmitoleyl-CoA => Coenzyme A + PA(14:0/16:1(9Z)); catalysed by 1-Acyl-sn-glycerol-3-phosphate acyltransferase
3. PA(14:0/16:1(9Z)) + Hydrogen Ion + Cytidine triphosphate => Pyrophosphate + CDP-DG(14:0/16:1(9Z)); catalysed by Phosphatidate cytidylyltransferase

## Proteins
Glycerol-3-phosphate dehydrogenase; 1-acyl-sn-glycerol-3-phosphate acyltransferase; Phosphatidate cytidylyltransferase; Cardiolipin synthase; CDP-diacylglycerol--serine O-phosphatidyltransferase; Phosphatidylglycerophosphatase A; Pyruvate dehydrogenase

## Genes in the diagram
HMPREF0106_00233, HMPREF0106_02216, HMPREF0106_04196, HMPREF0106_00746, HMPREF0106_00124, HMPREF0106_01978, HMPREF0106_04125, HMPREF0106_01148, HMPREF0106_03934, HMPREF0106_00717

## Metabolites
acyl-[acp] ; a holo-[acyl-carrier protein]; Carbon dioxide; CDP-DG(14:0/16:1(9Z)); CDP-DG(19:0cycw7/14:0); CL(14:0/16:1(9Z)/19:0cycw7/14:0); Coenzyme A; Cytidine monophosphate; Cytidine triphosphate; Dihydroxyacetone phosphate; Ethanolamine; Glycerol; Glycerol 3-phosphate; Hydrogen Ion; L-Serine; LysoPA(14:0/0:0); NADP; NADPH; PA(14:0/16:1(9Z)); Palmitoleyl-CoA; PE(14:0/16:1(9Z)); PG(14:0/16:1(9Z)); PG(19:0cycw7/14:0); PGP(19:0cycw7/14:0); Phosphate; Protein; PS(14:0/16:1(9Z)); Pyrophosphate; Tetradecanoyl-CoA ; Water

## Description
Phospholipids are membrane components in E. coli. The major phospholipids of E. coli are phosphatidylethanolamine, phosphatidylglycerol, and cardiolipin. All phospholipids contain sn-glycerol-3-phosphate esterified with fatty acids at the sn-1 and sn-2 positions. The reaction starts from a glycerone phosphate (dihydroxyacetone phosphate) produced in glycolysis. The glycerone phosphate is transformed into an sn-glycerol 3-phosphate (glycerol 3 phosphate) by NADPH-driven glycerol-3-phosphate dehydrogenase. sn-Glycerol 3-phosphate is transformed to a 1-acyl-sn-glycerol 3-phosphate (lysophosphatidic acid). This can be achieved by an sn-glycerol-3-phosphate acyltransferase that interacts either with a long-chain acyl-CoA or with an acyl-[acp]. The 1-acyl-sn-glycerol 3-phosphate is transformed into a 1,2-diacyl-sn-glycerol 3-phosphate (phosphatidic acid) through a 1-acylglycerol-3-phosphate O-acyltransferase. This compound is then converted into a CPD-diacylglycerol through a CTP phosphatidate cytididyltransferase. CPD-diacylglycerol can be transformed either into an L-1-phosphatidylserine or an L-1-phosphatidylglycerol-phosphate through a phosphatidylserine synthase or a phosphatidylglycerophosphate synthase, respectively. The L-1-phosphatidylserine transforms into L-1-phosphatidylethanolamine through a phosphatidylserine decarboxylase. On the other hand, L-1-phosphatidylglycerol-phosphate gets transformed into an L-1-phosphatidyl-glycerol through a phosphatidylglycerophosphatase. These 2 products combine to produce a cardiolipin and an ethanolamine. The L-1 phosphatidyl-glycerol can also interact with cardiolipin synthase resulting in a glycerol and a cardiolipin.